P_capillosus (behzadk/ParaGEM): genome-scale metabolic model of an organism or community that the file does not name
File P_capillosus.xml in the GitHub repository behzadk/ParaGEM.

The model has 1205 reactions, 895 metabolites and 544 genes. Metabolites by compartment: cytosol 636, extracellular space 134, periplasm 125.
The model file names no subsystems; reactions are grouped by the subsystem or pathway that their identifiers have in BiGG, VMH, KEGG or MetaCyc, so a group may be only a fragment of its pathway.

Subsystems (reactions, genes):
- Exchange and demand reactions: 132, 0
- Glycerophospholipid metabolism: 112, 11
- Cell Envelope Biosynthesis: 108, 40
- Nucleotide Salvage Pathway: 98, 53
- Transport, Inner Membrane: 87, 35
- Alternate Carbon Metabolism: 86, 72
- Transport: 76, 78
- Cofactor and Prosthetic Group Biosynthesis: 61, 46
- Transport, Outer Membrane Porin: 36, 0
- Arginine and proline metabolism: 27, 21
- Transport, extracellular: 26, 10
- Inorganic Ion Transport and Metabolism: 24, 10
- Purine and Pyrimidine Biosynthesis: 22, 24
- Tyrosine, Tryptophan, and Phenylalanine Metabolism: 22, 19
- Glycolysis / Gluconeogenesis: 18, 26
- Valine, leucine, and isoleucine metabolism: 15, 13
- Membrane Lipid Metabolism: 13, 4
- Threonine and Lysine Metabolism: 12, 15
- Folate Metabolism: 11, 7
- Lipopolysaccharide Biosynthesis / Recycling: 11, 3
- Methionine Metabolism: 10, 11
- Reactions with no subsystem: 10, 8
- Histidine metabolism: 10, 13
- Pyruvate metabolism: 8, 9
- Glycine and Serine Metabolism: 8, 8
- Amino Acid Metabolism: 8, 6
- Pentose phosphate pathway: 8, 7
- Citric Acid Cycle: 7, 7
- Cysteine Metabolism: 7, 7
- Transport, Outer Membrane: 6, 0
- Aromatic Compound degradation: 6, 5
- Alanine and Aspartate Metabolism: 6, 9
- Methylglyoxal Metabolism: 5, 6
- Carbohydrates and related molecules: 5, 3
- Energy Metabolism: 5, 5
- NAD Metabolism: 5, 3
- Nucleotide Metabolism: 4, 4
- Nitrogen metabolism: 4, 1
- Glutamate metabolism: 4, 6
- Anaplerotic Reactions: 4, 2
- Amino acids and related molecules: 3, 2
- Nucleotides: 3, 1
- Butanoate metabolism: 3, 1
- Pyrimidine metabolism: 3, 2
- Fatty acid activation: 3, 1
- Galactose metabolism: 3, 2
- Glycine, serine, alanine, and threonine metabolism: 3, 3
- Central Metabolism: 3, 2
- Glycerolipid metabolism: 2, 3
- Tryptophan metabolism: 2, 4
- Alternate Carbon and Nitrogen source, Amines and Polyamines Metabolism: 2, 1
- Starch and sucrose metabolism: 2, 2
- Oxidative Phosphorylation: 2, 4
- Polyprenyl Metabolism: 2, 1
- Glucan Metabolism: 2, 1
- Murein Biosynthesis: 2, 3
- Vitamins and Cofactor Biosynthesis: 2, 2
- Biomass and maintenance functions: 2, 3
- TCA cycle: 2, 2
- Gluconeogenesis: 2, 0
- Fructose and mannose metabolism: 2, 0
- Xylan Metabolism: 2, 1
- Pyruvate Met: 1, 1
- IMP Biosynthesis: 1, 1
- 1 2 Propanediol Catabolism: 1, 1
- Glycine, serine and threonine metabolism: 1, 0
- Cellulose Metabolism: 1, 0
- Other Amino Acid Metabolism: 1, 1
- Fatty Acid Degradation: 1, 1
- DGLU transport: 1, 0
- Glyoxylate Metabolism: 1, 1
- Nitrite metabolism: 1, 1
- Tyrosine metabolism: 1, 1
- Terpenoid backbone biosynthesis: 1, 0
- Murein Recycling: 1, 1
- Laminarine Metabolism: 1, 1
- Inositol phosphate metabolism: 1, 0
- Nicotinate and nicotinamide metabolism: 1, 1
- Nitrate Reduction Pathway: 1, 0
- Sulfur metabolism: 1, 0
- Respiration: 1, 1
- Nucleotides and nucleic acids: 1, 1
- Raffinose Metabolism: 1, 1
- Secondary transporters: 1, 1
- SUCC transport: 1, 1
- ATP-driven transport: 1, 5
- Nucleotide interconversion: 1, 0
- Aminosugar metabolism: 1, 1

Biomass reaction Biomass reaction: 0.00022315 10-Formyltetrahydrofolate [cytosol] + 0.514035 L-Alanine [cytosol] + 0.00022315 S-Adenosyl-L-methionine [cytosol] + 0.295991 L-Arginine [cytosol] + 0.241217 L-Asparagine [cytosol] + 0.241217 L-Aspartate [cytosol] + 54.1613 ATP [cytosol] + 0.00520851 Calcium [cytosol] + 0.00520851 Chloride [cytosol] + 0.000576388 Coenzyme A [cytosol] + 0.000100067 Co2+ [cytosol] + 0.133598 CTP [cytosol] + 0.000709478 Cu2+ [cytosol] + 0.0916417 L-Cysteine [cytosol] + 0.0261836 DATP [cytosol] + 0.0270352 DCTP [cytosol] + 0.0270352 DGTP [cytosol] + 0.0261836 DTTP [cytosol] + 0.00022315 Flavin adenine dinucleotide oxidized [cytosol] + 0.00671952 Fe2+ [cytosol] + 0.00781326 Fe3+ [cytosol] + 0.263337 L-Glutamine [cytosol] + 0.263337 L-Glutamate [cytosol] + 0.613051 Glycine [cytosol] + 0.215241 GTP [cytosol] + 48.6343 H2O [cytosol] + 0.0948018 L-Histidine [cytosol] + 0.290725 L-Isoleucine [cytosol] + 0.195325 Potassium [cytosol] + 0.0194691 KDO(2)-lipid IV(A) [periplasm] + 0.450835 L-Leucine [cytosol] + 0.343392 L-Lysine [cytosol] + 0.15379 L-Methionine [cytosol] + 0.00868085 Magnesium [cytosol] + 0.00022315 5,10-Methylenetetrahydrofolate [cytosol] + 0.000691466 Mn2+ [cytosol] + 0.000100067 Menaquinol 8 [cytosol] + 0.0139034 Two disacharide linked murein units, pentapeptide crosslinked tetrapeptide (A2pm->D-ala) (middle of chain) [periplasm] + 0.00183223 Nicotinamide adenine dinucleotide [cytosol] + 0.000447301 Nicotinamide adenine dinucleotide phosphate [cytosol] + 0.01788 Phosphatidylethanolamine (dihexadecanoyl, n-C16:0) [cytosol] + 0.045977 Phosphatidylethanolamine (dihexadecanoyl, n-C16:0) [periplasm] + 0.0541905 Phosphatidylethanolamine (dihexadec-9enoyl, n-C16:1) [cytosol] + 0.0210742 Phosphatidylethanolamine (dihexadec-9enoyl, n-C16:1) [periplasm] + 0.18539 L-Phenylalanine [cytosol] + 0.00022315 Protoheme [cytosol] + 0.221204 L-Proline [cytosol] + 0.00022315 Pyridoxal 5'-phosphate [cytosol] + 0.00022315 Riboflavin [cytosol] + 0.215937 L-Serine [cytosol] + 0.00022315 Siroheme [cytosol] + 0.00434092 Sulfate [cytosol] + 0.00022315 5,6,7,8-Tetrahydrofolate [cytosol] + 0.00022315 Thiamine diphosphate [cytosol] + 0.253858 L-Threonine [cytosol] + 0.0568813 L-Tryptophan [cytosol] + 0.137989 L-Tyrosine [cytosol] + 0.144201 UTP [cytosol] + 0.423447 L-Valine [cytosol] + 0.00034123 Zinc [cytosol] => 53.9864 ADP [cytosol] + 53.9864 H+ [cytosol] + 53.982 Phosphate [cytosol] + 0.774424 Diphosphate [cytosol]